AGORA2 Staphylococcus aureus M0075: Squalene and cholesterol synthesis
Organism: Staphylococcus aureus M0075
5 reactions and 5 genes.

reaction | equation | compartment | EC | gene rule | PMID
HMGCOAS: Hydroxymethylglutaryl CoA synthase | CoA + H+ + Hydroxymethylglutaryl-CoA ⇌ Acetoacetyl-CoA + Acetyl-CoA + H2O | cytosol | 2.3.3.10 | I889_RS12455 | -
MEVK1c: Mevalonate Kinase (ATP) Cytosol | ATP + (R)-mevalonate → (R)-5-phosphonatomevalonate(3-) + ADP + H+ | cytosol | - | I889_RS16110 | -
PMEVKc: Phosphomevalonate Kinase, Cytosol | (R)-5-phosphonatomevalonate(3-) + ATP → (R)-5-Diphosphomevalonate + ADP | cytosol | - | I889_RS16120 | -
DPMVDc: Diphosphomevalonate Decarboxylase, Cytosol | (R)-5-Diphosphomevalonate + ATP → ADP + CO2 + Isopentenyl diphosphate + phosphate | cytosol | - | I889_RS16115 | -
IPDDI: Isopentenyl-Diphosphate D-Isomerase | Isopentenyl diphosphate ⇌ Dimethylallyl diphosphate | cytosol | 5.3.3.2 | I889_RS11470 | -

Genes: I889_RS16115, I889_RS12455, I889_RS11470, I889_RS16110, I889_RS16120